TBE6-bin-02_model_KBase_model (celawson87/reverseEcology): Glyoxylate and dicarboxylate metabolism
Organism: an organism or community that the file does not name
6 reactions and 8 genes.
The model file names no subsystems; reactions are grouped by the subsystem or pathway that their identifiers have in BiGG, VMH, KEGG or MetaCyc, so a group may be only a fragment of its pathway.

1. Glycerate NAD oxidoreductase (rxn01280_c0), EC 1.1.1.60
   NAD + Glycerate <-> NADH + H+ + Tartronate semialdehyde  (cytosol_0)
   Genes: ((TBE6-bin-02.genome.CDS.3555)) or ((TBE6-bin-02.genome.CDS.3555))

2. Glycerate NADP oxidoreductase (rxn01281_c0), EC 1.1.1.60
   NADP + Glycerate <-> NADPH + H+ + Tartronate semialdehyde  (cytosol_0)
   Genes: ((TBE6-bin-02.genome.CDS.3555)) or ((TBE6-bin-02.genome.CDS.3555))

3. hydrogen-peroxide:hydrogen-peroxide oxidoreductase (rxn00006_c0), EC 1.11.1.21, 1.11.1.6
   2 H2O2 -> 2 H2O + O2  (cytosol_0)
   Genes: ((TBE6-bin-02.genome.CDS.5634 or TBE6-bin-02.genome.CDS.5006)) or ((TBE6-bin-02.genome.CDS.5634 or TBE6-bin-02.genome.CDS.5006))

4. glycine synthase (rxn00908_c0), EC 1.4.4.2, 1.8.1.4, 2.1.2.10
   NAD + Glycine + Tetrahydrofolate <-> NADH + CO2 + NH3 + 5-10-Methylenetetrahydrofolate  (cytosol_0)
   Genes: TBE6-bin-02.genome.CDS.4721

5. 2-Phosphoglycolate phosphohydrolase (rxn00980_c0), EC 3.1.3.18
   H2O + 2-Phosphoglycolate -> Phosphate + Glycolate  (cytosol_0)
   Genes: TBE6-bin-02.genome.CDS.3745

6. hydroxypyruvate carboxy lyase glycolaldehyde forming (rxn01014_c0), EC 4.1.1.40
   H+ + Hydroxypyruvate <-> CO2 + Glycolaldehyde  (cytosol_0)
   Genes: TBE6-bin-02.genome.CDS.3377 or TBE6-bin-02.genome.CDS.6019 or TBE6-bin-02.genome.CDS.5657

Genes: TBE6-bin-02.genome.CDS.3555, TBE6-bin-02.genome.CDS.5634, TBE6-bin-02.genome.CDS.5006, TBE6-bin-02.genome.CDS.4721, TBE6-bin-02.genome.CDS.3745, TBE6-bin-02.genome.CDS.3377, TBE6-bin-02.genome.CDS.6019, TBE6-bin-02.genome.CDS.5657